Valine, leucine and isoleucine biosynthesis in an organism or community that the file does not name
Subsystem of TBE6-bin-02 (celawson87/reverseEcology), a genome-scale metabolic model of an organism or community that the file does not name. It holds 10 reactions and 7 genes.
The model file names no subsystems; reactions are grouped by the subsystem or pathway that their identifiers have in BiGG, VMH, KEGG or MetaCyc, so a group may be only a fragment of its pathway.

reaction | equation | compartment | EC | gene rule | PMID
acetyl CoA 3 methyl 2 oxobutanoate C acetyltransferase thioester hydrolysing carboxymethyl forming | H2O + Acetyl-CoA + 3-Methyl-2-oxobutanoate => CoA + H+ + 2-Isopropylmalate | cytosol | 2.3.3.13, 4.1.3.12 | TBE6-bin-02_CDS_3769 | -
2-Isopropylmalate hydro-lyase | 2-Isopropylmalate <=> H2O + 2-Isopropylmaleate | cytosol | 4.2.1.33 | TBE6-bin-02_CDS_4115 or TBE6-bin-02_CDS_4116 or (TBE6-bin-02_CDS_4116 and TBE6-bin-02_CDS_4115) | -
3-Isopropylmalate hydro-lyase | 3-Isopropylmalate <=> H2O + 2-Isopropylmaleate | cytosol | 4.2.1.33 | TBE6-bin-02_CDS_4115 or TBE6-bin-02_CDS_4116 or (TBE6-bin-02_CDS_4115 and TBE6-bin-02_CDS_4116) | -
(S)-2-Aceto-2-hydroxybutanoate:NADP+ oxidoreductase (isomerizing) | 2-Aceto-2-hydroxybutanoate <=> (R)-3-Hydroxy-3-methyl-2-oxopentanoate | cytosol | 1.1.1.86, 5.4.99.3 | (TBE6-bin-02_CDS_265 or TBE6-bin-02_CDS_3338) or (TBE6-bin-02_CDS_265 or TBE6-bin-02_CDS_3338) | -
2 3 Dihydroxy 3 methylpentanoate NADP oxidoreductase isomerizing | NADP + 2,3-Dihydroxy-3-methylvalerate <=> NADPH + H+ + (R)-3-Hydroxy-3-methyl-2-oxopentanoate | cytosol | 1.1.1.86 | (TBE6-bin-02_CDS_265 or TBE6-bin-02_CDS_3338) or (TBE6-bin-02_CDS_3338 or TBE6-bin-02_CDS_265) | -
3-Isopropylmalate:NAD+ oxidoreductase | NAD + 3-Isopropylmalate <=> NADH + H+ + 2-isopropyl-3-oxosuccinate | cytosol | 1.1.1.85 | TBE6-bin-02_CDS_6060 or TBE6-bin-02_CDS_6060 | -
2-Oxo-4-methyl-3-carboxypentanoate decarboxylation | H+ + 2-isopropyl-3-oxosuccinate => CO2 + 4MOP | cytosol | - | TBE6-bin-02_CDS_6060 | -
2 3 Dihydroxy 3 methylpentanoate hydro lyase | 2,3-Dihydroxy-3-methylvalerate => H2O + 3MOP | cytosol | 4.2.1.9 | TBE6-bin-02_CDS_4204 | -
2R 3S 3 methylmalate NAD oxidoreductase | NADH + CO2 + 2-Oxobutyrate <=> NAD + D-erythro-3-Methylmalate | cytosol | 1.1.1.85 | TBE6-bin-02_CDS_6060 | -
2 3 Dihydroxy 3 methylbutanoate NADP oxidoreductase isomerizing | NADP + 2,3-Dihydroxy-isovalerate <=> NADPH + H+ + 2-Oxo-3-hydroxyisovalerate | cytosol | 1.1.1.86 | (TBE6-bin-02_CDS_3338 or TBE6-bin-02_CDS_265) or (TBE6-bin-02_CDS_3338 or TBE6-bin-02_CDS_265) | -

Genes: TBE6-bin-02_CDS_3769, TBE6-bin-02_CDS_265, TBE6-bin-02_CDS_3338, TBE6-bin-02_CDS_4115, TBE6-bin-02_CDS_4116, TBE6-bin-02_CDS_6060, TBE6-bin-02_CDS_4204